One subsystem of Path2Models BMID000000141188, a genome-scale metabolic model of Campylobacter lari (strain RM2100 / D67 / ATCC BAA-1060): 17 reactions and 20 genes.
The model assigns no subsystems; reactions are grouped by the KEGG pathway of their KEGG reaction, so a group may be only a fragment of its pathway. Arrows are two-way because the pipeline did not curate directions.

reaction | equation | compartment | EC | gene rule | PMID
L-Glutamate:ammonia ligase (ADP-forming) | H(+) + L-glutamine zwitterion + ADP + phosphate <=> NH4(+) + ATP + L-glutamate | intracellular | 6.3.1.2 | Cla_1007 or MetaCyc_GH7X_1006_MONOMER | -
glycine synthase | glycine + (6S)-5,6,7,8-tetrahydrofolate + NAD(+) <=> NADH(2-) + CO(2) + NH4(+) + (6R)-5,10-methylenetetrahydrofolate | intracellular | 1.4.4.2, 1.8.1.4, 2.1.2.10 | - | -
Formate:NAD+ oxidoreductase | formate + NAD(+) <=> NADH(2-) + CO(2) | intracellular | 1.2.1.2 | Cla_0355 or Cla_0358 or Cla_0359 or MetaCyc_GH7X_354_MONOMER or MetaCyc_GH7X_357_MONOMER or MetaCyc_GH7X_358_MONOMER | -
Formate:ferricytochrome-b1 oxidoreductase | H(+) + CO(2) + ferrocytochrome b1 <=> formate + ferricytochrome b1 | intracellular | 1.2.2.1 | MetaCyc_GH7X_354_MONOMER | -
10-Formyltetrahydrofolate amidohydrolase | H2O + 10-formyltetrahydrofolate(2-) <=> H(+) + formate + (6S)-5,6,7,8-tetrahydrofolate | intracellular | 3.5.1.10 | MetaCyc_GH7X_1007_MONOMER | -
5,10-Methylenetetrahydrofolate:glycine hydroxymethyltransferase | (6R)-5,10-methylenetetrahydrofolate + H2O + glycine <=> L-serine + (6S)-5,6,7,8-tetrahydrofolate | intracellular | 2.1.2.1 | Cla_0489 or MetaCyc_GH7X_488_MONOMER | -
L-Serine:glyoxylate aminotransferase | L-serine + glyoxylate <=> glycine + 3-hydroxypyruvate | intracellular | 2.6.1.45 | Cla_0489 | -
(S)-malate:NAD+ oxidoreductase | H(+) + NADH(2-) + oxaloacetate <=> NAD(+) + (S)-malate | intracellular | 1.1.1.299, 1.1.1.37, 1.1.1.38 | Cla_0818 or MetaCyc_GH7X_817_MONOMER | -
acetyl-CoA:glyoxylate C-acetyltransferase (thioester-hydrolysing, carboxymethyl-forming) | H2O + acetyl-CoA(4-) + glyoxylate <=> H(+) + CoA + (S)-malate | intracellular | 2.3.3.9, 4.1.3.2 | - | -
Glycolate:NAD+ oxidoreductase | H(+) + NADH(2-) + glyoxylate <=> glycolate + NAD(+) | intracellular | 1.1.1.26, 1.1.1.29, 1.1.1.79 | Cla_1218 or Cla_1454 | -
Glycolate:oxygen 2-oxidoreductase | hydrogen peroxide + glyoxylate <=> glycolate + dioxygen | intracellular | 1.1.3.-, 1.1.3.15 | Cla_1218 or Cla_1454 | -
2-Phosphoglycolate phosphohydrolase | H2O + 2-phosphonatoglycolate(3-) <=> glycolate + phosphate | intracellular | 3.1.3.18 | Cla_0387 or Cla_0774 | -
glycolate:NADP+ oxidoreductase | H(+) + NADPH + glyoxylate <=> glycolate + NADP(+) | intracellular | 1.1.1.26, 1.1.1.79 | Cla_1218 or Cla_1454 | -
glycolate:acceptor 2-oxidoreductase | AH2 + glyoxylate <=> glycolate + an oxidized electron acceptor | intracellular | 1.1.99.14 | Cla_1218 or Cla_1454 or MetaCyc_GH7X_1216_MONOMER | -
hydrogen-peroxide:hydrogen-peroxide oxidoreductase | 2 H2O + dioxygen <=> 2 hydrogen peroxide | intracellular | 1.11.1.21, 1.11.1.6 | Cla_0273 or MetaCyc_GH7X_273_MONOMER | -
citrate hydro-lyase (cis-aconitate-forming) | H2O + cis-aconitate(3-) <=> citrate | intracellular | 4.2.1.3, 4.2.1.4 | - | -
acetyl-CoA:oxaloacetate C-acetyltransferase (thioester-hydrolysing) | H2O + acetyl-CoA(4-) + oxaloacetate <=> H(+) + CoA + citrate | intracellular | 2.3.3.1, 2.3.3.3, 4.1.3.7 | - | -

Subsystem: Glyoxylate and dicarboxylate metabolism